A KEGG organism pathway
Organism: Campylobacter jejuni subsp. jejuni 00-2538 (Prokaryotes > Bacteria > Campylobacterota > Campylobacter)
Genes are placed on KEGG's reference pathway by orthology. The organism may not use every step.

Reaction sequence 1:
Step 1: D-Fructose 6-phosphate => D-Glucosamine 6-phosphate. L-Glutamine + D-Fructose 6-phosphate <=> L-Glutamate + D-Glucosamine 6-phosphate (R00768, EC 2.6.1.16). Catalysed by glutamine---fructose-6-phosphate transaminase (isomerizing): N565_01402.
Step 2: D-Glucosamine 6-phosphate <=> alpha-D-Glucosamine 1-phosphate. alpha-D-Glucosamine 1-phosphate <=> D-Glucosamine 6-phosphate (R02060, EC 5.4.2.10). Catalysed by phosphoglucosamine mutase: glmM (N565_00393).
Step 3: alpha-D-Glucosamine 1-phosphate => N-Acetyl-alpha-D-glucosamine 1-phosphate. Acetyl-CoA + alpha-D-Glucosamine 1-phosphate <=> CoA + N-Acetyl-alpha-D-glucosamine 1-phosphate (R05332, EC 2.3.1.157). Catalysed by bifunctional UDP-N-acetylglucosamine pyrophosphorylase / glucosamine-1-phosphate N-acetyltransferase: glmU (N565_00842).
Step 4: N-Acetyl-alpha-D-glucosamine 1-phosphate => UDP-N-acetyl-alpha-D-glucosamine. UTP + N-Acetyl-alpha-D-glucosamine 1-phosphate <=> Diphosphate + UDP-N-acetyl-alpha-D-glucosamine (R00416, EC 2.7.7.23). Catalysed by bifunctional UDP-N-acetylglucosamine pyrophosphorylase / glucosamine-1-phosphate N-acetyltransferase: glmU.
Step 5: UDP-N-acetyl-alpha-D-glucosamine => UDP-N-acetyl-3-(1-carboxyvinyl)-D-glucosamine. Phosphoenolpyruvate + UDP-N-acetyl-alpha-D-glucosamine <=> UDP-N-acetyl-3-(1-carboxyvinyl)-D-glucosamine + Orthophosphate (R00660, EC 2.5.1.7). Catalysed by UDP-N-acetylglucosamine 1-carboxyvinyltransferase: N565_00877.
Step 6: UDP-N-acetyl-3-(1-carboxyvinyl)-D-glucosamine => UDP-N-acetylmuramate. UDP-N-acetylmuramate + NAD+ <=> UDP-N-acetyl-3-(1-carboxyvinyl)-D-glucosamine + NADH + H+ (R03191, EC 1.3.1.98). Catalysed by UDP-N-acetylmuramate dehydrogenase: murB (N565_01704). Alternatively: UDP-N-acetylmuramate + NADP+ <=> UDP-N-acetyl-3-(1-carboxyvinyl)-D-glucosamine + NADPH + H+ (R03192, EC 1.3.1.98). Catalysed by UDP-N-acetylmuramate dehydrogenase: murB.

Reaction sequence 2:
Step 1: UDP-glucose <=> UDP-alpha-D-galactose (R00291, EC 5.1.3.2). Catalysed by UDP-glucose 4-epimerase: N565_01142.
Step 2: UDP-alpha-D-galactose <=> UDP-alpha-D-galactofuranose (R00505, EC 5.4.99.9). Catalysed by UDP-galactopyranose mutase: N565_01472.

Reaction sequence 3 (genes listed for only part of it):
Step 1: alpha-D-Glucose => alpha-D-Glucose 6-phosphate. Reaction R01786 or R02189. No gene is listed for this step.
Step 2: alpha-D-Glucose 6-phosphate <=> D-Glucose 1-phosphate. D-Glucose 1-phosphate <=> alpha-D-Glucose 6-phosphate (R00959, EC 5.4.2.2). Catalysed by phosphomannomutase / phosphoglucomutase: N565_01444.
Step 3: D-Glucose 1-phosphate <=> UDP-glucose. UTP + D-Glucose 1-phosphate <=> Diphosphate + UDP-glucose (R00289, EC 2.7.7.9). Catalysed by UTP--glucose-1-phosphate uridylyltransferase: N565_01563.

Further reactions:
UDP-glucose => UDP-glucuronate. UDP-glucose + H2O + 2 NAD+ <=> UDP-glucuronate + 2 NADH + 2 H+ (R00286, EC 1.1.1.22). Catalysed by UDPglucose 6-dehydrogenase: N565_01474.
D-Mannose 6-phosphate <=> D-Mannose 1-phosphate (R01818, EC 5.4.2.8). Catalysed by phosphomannomutase / phosphoglucomutase: N565_01444.
alpha-D-Glucose 6-phosphate <=> beta-D-Fructose 6-phosphate (R02740, EC 5.3.1.9). Catalysed by glucose-6-phosphate isomerase: N565_01562.
alpha-D-Glucose 6-phosphate <=> D-Fructose 6-phosphate (R13199, EC 5.3.1.9). Catalysed by glucose-6-phosphate isomerase: N565_01562.
UDP-L-arabinose <=> UDP-L-arabinofuranose (R09009, EC 5.4.99.9). Catalysed by UDP-galactopyranose mutase: N565_01472.
GDP-L-fucose <=> GDP-4-dehydro-6-deoxy-D-mannose. GDP-L-fucose + NADP+ <=> GDP-4-dehydro-6-deoxy-D-mannose + NADPH + H+ (R05692, EC 1.1.1.271). Catalysed by GDP-L-fucose synthase: N565_01466.

Other genes on the map:
N565_01151: UDP-N-acetylglucosamine 2-epimerase [K08068; EC 3.2.1.183]
N565_01150: polyhydroxyalkanoate synthesis repressor PhaR [K01654; EC 2.5.1.56]
N565_01152: acylneuraminate cytidylyltransferase [K00983; EC 2.7.7.43]
N565_00540: aminotransferase DegT [K13017; EC 2.6.1.98]
N565_01348: UDP-N-acetylglucosamine 4,6-dehydratase [K15894; EC 4.2.1.115]
N565_01349: UDP-4-amino-4,6-dideoxy-N-acetyl-beta-L-altrosamine aminotransferase [K15895; EC 2.6.1.92]
N565_01370: acetyltransferase [K15896; EC 2.3.1.202]
N565_01369: nucleotidase [K15897; EC 3.6.1.57]
N565_01374: N-acetylneuraminate synthase [K15898; EC 2.5.1.97]
N565_01368: CMP-N-acetylneuraminic acid synthetase [K15899; EC 2.7.7.81]
N565_01131: UDP-N-acetylglucosamine 4,6-dehydratase [K15912; EC 4.2.1.135]
N565_01132: aminotransferase DegT [K15910; EC 2.6.1.34]
N565_01134: acetyltransferase [K15913; EC 2.3.1.203]
N565_02350: UDP-N-acetylglucosamine 2-epimerase [K18429; EC 3.2.1.184]
N565_02345: hypothetical protein [K18430; EC 2.5.1.101]
N565_02365: flagellar modification protein B [K18431; EC 2.7.7.82]
N565_01376: aminotransferase DegT [K13010; EC 2.6.1.102]

The pathway described above: Amino sugar and nucleotide sugar metabolism - Campylobacter jejuni subsp. jejuni 00-2538
KEGG pathway cjeu00520
Class: Metabolism > Glycan biosynthesis and metabolism

Modules complete in this genome:
UDP-GlcNAc biosynthesis, prokaryotes, Fru-6P => UDP-GlcNAc (M00909)
UDP-MurNAc biosynthesis, Fru-6P => UDP-MurNAc (M00995)
UDP-Galf biosynthesis, UDP-Glc => UDP-Galf (M01004)
